2702.99 (emmamglass/Gardnerella_Pangenome): Aminoacyl-tRNA biosynthesis
Organism: Gardnerella vaginalis
19 reactions and 23 genes.
The model file names no subsystems; reactions are grouped by the subsystem or pathway that their identifiers have in BiGG, VMH, KEGG or MetaCyc, so a group may be only a fragment of its pathway.
The model names genes by KEGG entries, such as gvh:HMPREF9231_0961. These are probably homologs, not this organism's own genes.

reaction | equation | compartment | EC | gene rule | PMID
rxn30167_c: L-Tyrosine:tRNA(Tyr) ligase (AMP-forming) | L-Tyrosine + tRNA(Tyr) + ATP ⇌ L-Tyrosyl-tRNA(Tyr) + PPi + AMP + H+ | cytosol | 6.1.1.1 | gvh:HMPREF9231_0961 | -
rxn30164_c: L-Lysine:tRNALys ligase (AMP-forming) | L-Lysine + tRNA(Lys) + ATP ⇌ L-Lysyl-tRNA + PPi + AMP | cytosol | 6.1.1.6 | gvg:HMPREF0421_20537 or mul:MUL_1626 | -
rxn30443_c: L-Tryptophan -tRNA(Trp) ligase (AMP-forming) | L-Tryptophan + tRNA(Trp) + ATP ⇌ L-Tryptophanyl-tRNA(Trp) + PPi + AMP + H+ | cytosol | 6.1.1.2 | gvg:HMPREF0421_20153 | -
rxn06445_c: L-Proline:tRNA(Pro) ligase (AMP-forming) | tRNA(Pro) + ATP + L-Proline ⇌ L-Prolyl-tRNA(Pro) + PPi + AMP + 2 H+ | cytosol | 6.1.1.15 | gvh:HMPREF9231_0633 | -
rxn06435_c: L-Cysteine:tRNA(Cys) ligase (AMP-forming) | tRNA(Cys) + L-Cysteine + ATP ⇌ L-Cysteinyl-tRNA(Cys) + PPi + AMP + H+ | cytosol | 6.1.1.16 | gvh:HMPREF9231_0399 | -
rxn06446_c: L-Serine:tRNA(Ser) ligase (AMP-forming) | tRNA(Ser) + ATP + L-Serine ⇌ L-Seryl-tRNA(Ser) + PPi + AMP + 2 H+ | cytosol | 6.1.1.11 | gvg:HMPREF0421_20415 | -
rxn30163_c: L-Phenylalanine:tRNA(Ala) ligase (AMP-forming) | tRNA(Phe) + ATP + L-Phenylalanine ⇌ L-Phenylalanyl-tRNA(Phe) + PPi + AMP + H+ | cytosol | 6.1.1.20 | gvh:HMPREF9231_0965 or gvg:HMPREF0421_20584 | -
rxn35534_c: L-Valine:tRNAVal ligase (AMP-forming) | tRNA(Val) + ATP + L-Valine ⇌ L-Valyl-tRNA(Val) + PPi + AMP + H+ | cytosol | 6.1.1.9 | gvh:HMPREF9231_0202 | -
rxn34556_c: Alanine---Trna Ligase | tRNA(Ala) + ATP + L-Alanine ⇌ L-Alanyl-tRNA + PPi + AMP + H+ | cytosol | 6.1.1.7 | gvh:HMPREF9231_0443 | -
rxn30166_c: L-Threonine:tRNA(Thr) ligase (AMP-forming) | L-Threonine + tRNA(Thr) + ATP ⇌ L-Threonyl-tRNA(Thr) + PPi + AMP + 2 H+ | cytosol | 6.1.1.3 | gvg:HMPREF0421_20690 | -
rxn30161_c: Aspartyl-tRNA synthetase | tRNA(Asp) + ATP + L-Aspartate ⇌ L-Aspartyl-tRNA(Asp) + PPi + AMP + H+ | cytosol | 6.1.1.12, 6.1.1.23 | gvg:HMPREF0421_20832 | -
rxn30394_c: Histidyl-tRNA synthetase | L-Histidine + tRNA(His) + ATP ⇌ L-Histidyl-tRNA(His) + PPi + AMP + H+ | cytosol | 6.1.1.21 | gvg:HMPREF0421_20833 | -
rxn30168_c: L-Leucine:tRNA(Leu) ligase (AMP-forming) | tRNA(Leu) + ATP + L-Leucine ⇌ L-Leucyl-tRNA + PPi + AMP + H+ | cytosol | 6.1.1.4 | gva:HMPREF0424_0944 | -
rxn35213_c: Glycine:tRNA(Gly) ligase (AMP-forming) | tRNA(Gly) + ATP + Glycine ⇌ Glycyl-tRNA(Gly) + PPi + AMP + H+ | cytosol | 6.1.1.14 | gvg:HMPREF0421_20511 | -
rxn30401_c: Isoleucyl-tRNA synthetase | tRNA(Ile) + ATP + L-Isoleucine ⇌ L-Isoleucyl-tRNA(Ile) + PPi + AMP + H+ | cytosol | 6.1.1.5 | gvh:HMPREF9231_1070 | -
rxn30352_c: Arginyl-tRNA synthetase | tRNA(Arg) + ATP + L-Arginine ⇌ L-Arginyl-tRNA + PPi + AMP + H+ | cytosol | 6.1.1.19 | gvh:HMPREF9231_0203 | -
rxn30165_c: L-Methionine:tRNAMet ligase (AMP-forming) | tRNA(Met) + ATP + L-Methionine ⇌ PPi + AMP + H+ + L-Methionyl-tRNA | cytosol | 6.1.1.10 | gvg:HMPREF0421_20283 | -
rxn10534_c: Glu-Trna(Gln):L-Glutamine Amido-Ligase(Adp-Forming) | Glu-tRNA(Gln) + H2O + ATP + L-Glutamine ⇌ Gln-tRNA(Gln) + ADP + Phosphate + L-Glutamate + H+ | cytosol | 6.3.5.7 | gvg:HMPREF0421_20064 or gvg:HMPREF0421_20065 or nac:AQV86_03005 or gva:HMPREF0424_0106 | -
rxn11595_c: Asp-tRNA(Asn):L-glutamine amido-ligase (ADP-forming) | Asn-tRNA(Asn) + ADP + Phosphate + L-Glutamate + 2 H+ ⇌ Asp-tRNA(Asn) + H2O + ATP + L-Glutamine | cytosol | 6.3.5.6 | gvg:HMPREF0421_20064 or gvg:HMPREF0421_20065 or nac:AQV86_03005 or gva:HMPREF0424_0106 | -